One subsystem of 712118.0 (lanl/friendlyNets), a genome-scale metabolic model of Actinomyces sp. oral taxon 172: 7 reactions and 6 genes.
The model file names no subsystems; reactions are grouped by the subsystem or pathway that their identifiers have in BiGG, VMH, KEGG or MetaCyc, so a group may be only a fragment of its pathway.

reaction | equation | compartment | EC | gene rule | PMID
maltose glucohydrolase | H2O + Maltose => 2 D-Glucose | cytosol | 3.2.1.20 | ERH21609.1 | -
Amylomaltase (maltotetraose) | Maltose + Maltotetraose <=> D-Glucose + Maltopentaose | cytosol | 2.4.1.25, 2.4.1.8, 3.2.1.20 | ERH31645.1 | -
Maltose:phosphate 1-beta-D-glucosyltransferase | Phosphate + Maltose <=> beta-D-Glucose 1-phosphate + D-Glucose | cytosol | 2.4.1.8 | ERH24531.1 | -
Amylomaltase (maltopentaose) | Maltose + Maltopentaose <=> Maltohexaose + D-Glucose | cytosol | 2.4.1.25, 2.4.1.8, 3.2.1.20 | ERH31645.1 | -
Amylomaltase (maltotriose) | Amylotriose + Maltose <=> D-Glucose + Maltotetraose | cytosol | 2.4.1.25, 2.4.1.8, 3.2.1.20 | ERH31645.1 | -
ATP:alpha-D-glucose-1-phosphate adenylyltransferase | ATP + Glucose-1-phosphate => ADPglucose + PPi | cytosol | 2.7.7.27 | ERH21593.1 | -
cellobiose glucohydrolase | CELB + H2O => 2 D-Glucose | cytosol | 3.2.1.21, 3.2.1.74 | ERH32902.1 or ERH31640.1 | -

Subsystem: Starch and sucrose metabolism